Glutathione metabolism in Saccharomonospora viridis DSM 43017
Subsystem of KBase model GCF_000023865.1, a genome-scale metabolic model of Saccharomonospora viridis DSM 43017. It holds 3 reactions and 9 genes.
The model file names no subsystems; reactions are grouped by the subsystem or pathway that their identifiers have in BiGG, VMH, KEGG or MetaCyc, so a group may be only a fragment of its pathway.

1. Glutathione:hydrogen-peroxide oxidoreductase, EC 1.11.1.9
   H2O2 + 2 GSH -> 2 H2O + Oxidized glutathione  (cytosol)
   Genes: SVIR_RS06975

2. glutathione gamma-glutamylaminopeptidase, EC 2.3.2.2, 3.4.19.13
   H2O + GSH <-> L-Glutamate + Cys-Gly  (cytosol)
   Genes: SVIR_RS06995 and SVIR_RS00345

3. L-cysteinylglycine dipeptidase, EC 3.4.11.1, 3.4.11.2, 3.4.11.23
   H2O + Cys-Gly <-> Glycine + L-Cysteine  (cytosol)
   Genes: (SVIR_RS02070 and SVIR_RS04885) or (SVIR_RS03130 and SVIR_RS05135) or SVIR_RS07545 or SVIR_RS05795

Genes: SVIR_RS02070, SVIR_RS04885, SVIR_RS03130, SVIR_RS05135, SVIR_RS07545, SVIR_RS05795, SVIR_RS06975, SVIR_RS06995, SVIR_RS00345